ecoli (jotech/gapseq): genome-scale metabolic model of an organism or community that the file does not name
File ecoli.xml.gz in the GitHub repository jotech/gapseq.
gapseq version: 2.1.0 0779b300; Sequence DB version: 1.5 (Bacteria, 2026-05-29)

The model has 2998 reactions, 2385 metabolites and 1301 genes. Metabolites by compartment: cytosol 2154, extracellular space 209, periplasm 22.

Subsystems (reactions, genes):
- Reactions with no subsystem: 333, 360
- Exchange and demand reactions: 211, 0
- oleate beta-oxidation: 117, 16
- stearate biosynthesis II (bacteria and plants): 114, 13
- palmitate biosynthesis II (type II fatty acid synthase): 113, 13
- PWY-8279: 112, 13
- stearate biosynthesis IV: 100, 12
- fatty acid salvage: 91, 15
- anteiso-branched-chain fatty acid biosynthesis: 89, 17
- odd iso-branched-chain fatty acid biosynthesis: 89, 17
- even iso-branched-chain fatty acid biosynthesis: 89, 17
- mycolate biosynthesis: 88, 13
- fatty acid elongation -- saturated: 88, 10
- heterolactic fermentation: 86, 33
- palmitoleate biosynthesis I (from (5Z)-dodec-5-enoate): 80, 13
- (5Z)-dodecenoate biosynthesis II: 80, 10
- glycolysis III (from glucose): 77, 18
- streptorubin B biosynthesis: 77, 10
- 8-amino-7-oxononanoate biosynthesis I: 76, 12
- gondoate biosynthesis (anaerobic): 75, 10
- oleate biosynthesis IV (anaerobic): 75, 10
- (5Z)-dodecenoate biosynthesis I: 75, 10
- BIFIDOSHUNT2: 73, 25
- Bifidobacterium shunt: 72, 25
- cis-vaccenate biosynthesis: 70, 13
- fatty acid beta-oxidation I: 67, 10
- type I lipoteichoic acid biosynthesis (S. aureus): 64, 9
- 1,3-propanediol biosynthesis (engineered): 63, 17
- platensimycin biosynthesis: 62, 15
- benzoyl-CoA biosynthesis: 60, 10
- 8-amino-7-oxononanoate biosynthesis IV: 59, 9
- glycogen degradation I: 58, 9
- octane oxidation: 58, 13
- glucose and glucose-1-phosphate degradation: 58, 8
- glycogen degradation II: 57, 7
- L-glutamate degradation V (via hydroxyglutarate): 56, 17
- adipate degradation: 54, 14
- MUC-GLYCAN DEG: 53, 6
- pyrimidine deoxyribonucleotides de novo biosynthesis I: 53, 21
- pyruvate fermentation to hexanol (engineered): 53, 11
- pyruvate fermentation to butanol I: 52, 23
- pyrimidine deoxyribonucleotides de novo biosynthesis III: 51, 20
- CDP-diacylglycerol biosynthesis I: 51, 7
- CDP-diacylglycerol biosynthesis II: 51, 7
- phospholipases: 49, 1
- (R)- and (S)-3-hydroxybutanoate biosynthesis (engineered): 48, 11
- L-tryptophan degradation V (side chain pathway): 47, 20
- methyl ketone biosynthesis (engineered): 46, 5
- pyruvate fermentation to butanoate: 45, 12
- pyruvate fermentation to butanol II (engineered): 45, 16
- glycolysis I (from glucose 6-phosphate): 44, 23
- ethanol degradation II: 44, 22
- glutaryl-CoA degradation: 44, 10
- adipate biosynthesis: 44, 12
- phenylacetate degradation I (aerobic): 44, 13
- PWY-8427: 44, 6
- aromatic biogenic amine degradation (bacteria): 42, 11
- GDP-glucose biosynthesis: 42, 4
- sucrose degradation III (sucrose invertase): 42, 5
- benzoyl-CoA degradation I (aerobic): 42, 10
- androstenedione degradation: 42, 11
- trehalose degradation IV: 41, 3
- cholesterol degradation to androstenedione I (cholesterol oxidase): 41, 8
- cholesterol degradation to androstenedione II (cholesterol dehydrogenase): 41, 8
- 6-gingerol analog biosynthesis (engineered): 41, 6
- trehalose degradation II (cytosolic): 40, 3
- pyrimidine deoxyribonucleotides de novo biosynthesis II: 40, 12
- glycolysis II (from fructose 6-phosphate): 40, 21
- 2-methylpropene degradation: 40, 11
- methyl tert-butyl ether degradation: 40, 11
- pyruvate fermentation to isobutanol (engineered): 39, 23
- pyrimidine deoxyribonucleotides biosynthesis from CTP: 39, 20
- trehalose degradation I (low osmolarity): 39, 2
- palmitate biosynthesis I (type I fatty acid synthase): 39, 14
- androstenedione degradation II (anaerobic): 38, 8
- glycolysis IV (plant cytosol): 37, 21
- long chain fatty acid ester synthesis (engineered): 35, 9
- ethylmalonyl-CoA pathway: 34, 16
- CDP-diacylglycerol biosynthesis III: 34, 5
- cardiolipin biosynthesis I: 34, 6
- oleate biosynthesis III (cyanobacteria): 34, 4
- PWY-8425: 33, 14
- formaldehyde assimilation II (assimilatory RuMP Cycle): 33, 13
- long-chain fatty acid activation: 33, 3
- wax esters biosynthesis II: 33, 3
- cardiolipin biosynthesis III: 33, 4
- UTP and CTP dephosphorylation I: 32, 17
- TCA cycle I (prokaryotic): 32, 28
- D-mannose degradation I: 32, 4
- phosphatidylethanolamine biosynthesis I: 32, 2
- Entner-Doudoroff pathway III (semi-phosphorylative): 31, 14
- melibiose degradation: 31, 1
- tunicamycin biosynthesis: 30, 10
- inosine 5'-phosphate degradation: 30, 16
- adenosine nucleotides degradation II: 30, 16
- 4-oxopentanoate degradation: 30, 14
- methylaspartate cycle: 30, 24
- guanosine nucleotides degradation III: 29, 16
- polyhydroxybutanoate biosynthesis: 29, 11
- TCA cycle IV (2-oxoglutarate decarboxylase): 29, 28
- TCA cycle VII (acetate-producers): 29, 20
- L-isoleucine degradation I: 29, 14
- reductive TCA cycle I: 28, 19
- partial TCA cycle (obligate autotrophs): 28, 20
- TCA cycle V (2-oxoglutarate synthase): 28, 21
- TCA cycle VI (Helicobacter): 28, 19
- 3-methylbutanol biosynthesis (engineered): 28, 17
- pentachlorophenol degradation: 28, 12
- butanol and isobutanol biosynthesis (engineered): 27, 21
- methylglyoxal degradation III: 27, 15
- Calvin-Benson-Bassham cycle: 25, 19
- aerobic respiration I (cytochrome c): 25, 25
- L-isoleucine biosynthesis I (from threonine): 24, 16
- peptidoglycan recycling I: 24, 17
- gluconeogenesis I: 24, 24
- ethanolamine utilization: 24, 23
- L-lysine fermentation to acetate and butanoate: 24, 14
- (S)-propane-1,2-diol degradation: 24, 19
- L-valine degradation II: 24, 15
- phenylethylamine degradation I: 24, 10
- acetylene degradation: 23, 21
- pyruvate fermentation to acetone: 23, 8
- hypotaurine degradation: 23, 9
- limonene degradation IV (anaerobic): 23, 9
- L-isoleucine biosynthesis III: 22, 15
- pyruvate fermentation to ethanol I: 22, 18
- acetoacetate degradation (to acetyl CoA): 22, 8
- mevalonate pathway II (archaea): 22, 6
- isopropanol biosynthesis (engineered): 22, 7
- isoprene biosynthesis II (engineered): 22, 6
- mevalonate pathway I: 22, 6
- reductive TCA cycle II: 22, 20
- pyrimidine ribonucleosides salvage I: 22, 2
- sitosterol degradation to androstenedione: 22, 5
- L-valine biosynthesis: 21, 14
- adenosine deoxyribonucleotides de novo biosynthesis II: 21, 7
- guanosine deoxyribonucleotides de novo biosynthesis II: 21, 7
- purine deoxyribonucleosides salvage: 21, 6
- (S)-lactate fermentation to propanoate, acetate and hydrogen: 21, 39
- pyruvate fermentation to ethanol III: 21, 14
- 2-deoxy-D-ribose degradation II: 21, 7
- FOLATE-SYN-GS1: 21, 19
- bacterial bioluminescence: 21, 6
- tRNA charging: 21, 23
- pyruvate fermentation to ethanol II: 20, 18
- pyrimidine deoxyribonucleotide phosphorylation: 20, 6
- adenine and adenosine salvage III: 20, 8
- ethanol degradation I: 20, 14
- TCA cycle VIII (Chlamydia): 20, 23
- L-methionine biosynthesis I: 20, 10
- L-isoleucine biosynthesis II: 19, 19
- guanosine ribonucleotides de novo biosynthesis: 19, 6
- guanine and guanosine salvage II: 19, 7
- L-tyrosine degradation V (Stickland reaction): 19, 4
- ethylbenzene degradation (anaerobic): 19, 5
- 4-ethylphenol degradation (anaerobic): 19, 5
- L-valine degradation I: 19, 21
- TYR-DEG-4HPAC: 19, 9
- L-isoleucine biosynthesis IV: 18, 16
- NAD salvage pathway III (to nicotinamide riboside): 18, 17
- guanine and guanosine salvage: 18, 7
- L-phenylalanine degradation VI (Stickland reaction): 18, 4
- pentose phosphate pathway (non-oxidative branch) II: 18, 10
- muropeptide degradation: 18, 8
- L-tryptophan degradation VI (via tryptamine): 18, 2
- 1,4-dichlorobenzene degradation: 18, 10
- Fe(II) oxidation: 18, 19
- pyrimidine deoxyribonucleotides dephosphorylation: 17, 5
- UTP and CTP de novo biosynthesis: 17, 5
- guanosine deoxyribonucleotides de novo biosynthesis I: 17, 6
- adenosine deoxyribonucleotides de novo biosynthesis: 17, 6
- PWY-8440: 17, 11
- palmitoleate biosynthesis III (cyanobacteria): 17, 2
- ppGpp biosynthesis: 16, 8
- PWY-8017-2: 16, 4
- L-tryptophan degradation IV (via indole-3-lactate): 16, 4
- N10-formyl-tetrahydrofolate biosynthesis: 16, 13
- glycogen biosynthesis III (from alpha-maltose 1-phosphate): 16, 6
- purine ribonucleosides degradation: 16, 8
- naphthalene degradation (aerobic): 16, 8
- alpha-tomatine degradation: 15, 4
- NAD phosphorylation and dephosphorylation: 15, 12
- CMP phosphorylation: 15, 4
- adenine and adenosine salvage I: 15, 7
- purine nucleobases degradation II (anaerobic): 15, 20
- formaldehyde assimilation I (serine pathway): 15, 12
- PWY-8086-GS: 15, 19
- starch biosynthesis: 15, 9
- adenine and adenosine salvage V: 15, 6
- ubiquinol-8 biosynthesis (eukaryotic): 15, 4
- ubiquinol-8 biosynthesis (prokaryotic): 15, 7
- NADH to cytochrome bd oxidase electron transfer I: 15, 21
- NADH to cytochrome bo oxidase electron transfer I: 15, 22
- peptidoglycan recycling II: 14, 11
- EXC-STARCH-N27: 14, 14
- gallate degradation III (anaerobic): 14, 11
- L-glutamate degradation XI (reductive Stickland reaction): 14, 8
- PEPTIDOGLYCANSYN-PWY2: 14, 13
- sucrose degradation II (sucrose synthase): 14, 8
- D-galactose degradation I (Leloir pathway): 14, 7
- glyoxylate cycle: 14, 10
- incomplete reductive TCA cycle: 14, 14
- L-phenylalanine biosynthesis I: 14, 7
- L-tyrosine biosynthesis I: 14, 9
- propanoyl-CoA degradation II: 14, 11
- beta-alanine biosynthesis II: 14, 7
- methylerythritol phosphate pathway I: 14, 10
- methylerythritol phosphate pathway II: 14, 10
- L-ascorbate biosynthesis VI (engineered pathway): 14, 3
- glycerol-3-phosphate to fumarate electron transfer: 14, 9
- 2-oxoglutarate decarboxylation to succinyl-CoA: 13, 8
- pyridoxal 5'-phosphate biosynthesis I: 13, 9
- L-tyrosine degradation IV (to 4-methylphenol): 13, 5
- L-tyrosine degradation I: 13, 4
- pentose phosphate pathway (non-oxidative branch): 13, 7
- LNT-DEGRADATION: 13, 10
- xanthine and xanthosine salvage: 13, 7
- purine deoxyribonucleosides degradation I: 13, 5
- pyrimidine deoxyribonucleosides degradation: 13, 6
- 3,5-dichlorocatechol degradation: 13, 9
- 4-chlorocatechol degradation: 13, 9
- 3-chlorocatechol degradation I (ortho): 13, 9
- 4,5-dichlorocatechol degradation: 13, 9
- 3,4,6-trichlorocatechol degradation: 13, 9
- 3-chlorocatechol degradation II (ortho): 13, 9
- ubiquinol-9 biosynthesis (prokaryotic): 13, 4
- fatty acid biosynthesis initiation I: 13, 11
- nitrate reduction X (dissimilatory, periplasmic): 13, 8
- pyrimidine deoxyribonucleosides salvage: 12, 3
- 2-oxoisovalerate decarboxylation to isobutanoyl-CoA: 12, 8
- 4-aminobutanoate degradation V: 12, 7
- UDP-N-acetylmuramoyl-pentapeptide biosynthesis II (lysine-containing): 12, 11
- pyruvate fermentation to propanoate I: 12, 14
- L-phenylalanine degradation II (anaerobic): 12, 11
- L-tyrosine degradation II: 12, 3
- 4-hydroxyphenylpyruvate biosynthesis: 12, 3
- sucrose degradation IV (sucrose phosphorylase): 12, 6
- glycerophosphodiester degradation: 12, 5
- salinosporamide A biosynthesis: 12, 8
- fluoroacetate and fluorothreonine biosynthesis: 12, 11
- ubiquinol-7 biosynthesis (prokaryotic): 12, 3
- ubiquinol-10 biosynthesis (prokaryotic): 12, 3
- L-arginine biosynthesis I (via L-ornithine): 11, 14
- UMP biosynthesis I: 11, 8
- uracil degradation I (reductive): 11, 6
- thymine degradation: 11, 6
- L-leucine biosynthesis: 11, 8
- D-galacturonate degradation I: 11, 6
- L-histidine biosynthesis: 11, 13
- L-leucine degradation I: 11, 6
- L-threonine degradation III (to methylglyoxal): 11, 6
- glucose degradation (oxidative): 11, 2
- pyruvate fermentation to (R)-acetoin I: 10, 9
- flavin biosynthesis I (bacteria and plants): 10, 9
- S-adenosyl-L-methionine salvage I: 10, 5
- PWY-6151-GS: 10, 5
- SO4ASSIM-PWY2: 10, 7
- adenine salvage: 10, 4
- glycine cleavage: 10, 9
- 2-hydroxypenta-2,4-dienoate degradation: 10, 6
- reductive glycine pathway of autotrophic CO2 fixation: 10, 9
- L-arginine biosynthesis III (via N-acetyl-L-citrulline): 10, 12
- UDP-N-acetylmuramoyl-pentapeptide biosynthesis I (meso-diaminopimelate containing): 10, 11
- 6-hydroxymethyl-dihydropterin diphosphate biosynthesis I: 10, 4
- L-lysine biosynthesis I: 10, 18
- L-lysine degradation V: 10, 8
- photorespiration II: 10, 13
- glucosylglycerol biosynthesis: 10, 6
- succinate fermentation to butanoate: 10, 5
- tetrahydrofolate biosynthesis: 10, 8
- folate transformations I: 10, 7
- glycogen biosynthesis I (from ADP-D-Glucose): 10, 6
- dTDP-L-rhamnose biosynthesis: 10, 9
- pentose phosphate pathway (partial): 10, 3
- mandelate degradation I: 10, 9
- caffeine degradation III (bacteria, via demethylation): 10, 6
- theophylline degradation: 10, 6
- 3-phenylpropanoate and 3-(3-hydroxyphenyl)propanoate degradation to 2-hydroxypentadienoate: 10, 6
- cinnamate and 3-hydroxycinnamate degradation to 2-hydroxypentadienoate: 10, 6
- di-trans,poly-cis-undecaprenyl phosphate biosynthesis: 10, 5
- peptidoglycan maturation (meso-diaminopimelate containing): 10, 15
- pyruvate decarboxylation to acetyl CoA: 9, 15
- 3-hydroxypropanoate cycle: 9, 21
- pyridoxal 5'-phosphate salvage I: 9, 5
- L-threonine degradation I: 9, 11
- L-proline biosynthesis I: 9, 4
- L-arginine biosynthesis II (acetyl cycle): 9, 13
- indole-3-acetate biosynthesis VI (bacteria): 9, 3
- UDP-N-acetyl-D-glucosamine biosynthesis I: 9, 5
- L-lysine degradation X: 9, 22
- acrylate degradation: 9, 11
- formaldehyde oxidation I: 9, 5
- trehalose biosynthesis I: 9, 2
- glycerol degradation I: 9, 5
- inosine-5'-phosphate biosynthesis I: 9, 5
- 1,3-dimethylbenzene degradation to 3-methylbenzoate: 9, 14
- 1,4-dimethylbenzene degradation to 4-methylbenzoate: 9, 14
- 2,5-xylenol and 3,5-xylenol degradation: 9, 17
- 2-carboxy-1,4-naphthoquinol biosynthesis: 9, 8
- MQL6-NADH-OXIDO: 9, 6
- pyruvate fermentation to (S)-acetoin: 8, 9
- chitin degradation II (Vibrio): 8, 1
- chitin degradation III (Serratia): 8, 1
- UTP and CTP dephosphorylation II: 8, 9
- NAD salvage pathway I (PNC VI cycle): 8, 9
- NAD phosphorylation and transhydrogenation: 8, 3
- glyoxylate assimilation: 8, 20
- NAD de novo biosynthesis I (from aspartate): 8, 8
- L-proline degradation I: 8, 4
- ammonia assimilation cycle III: 8, 10
- heme b biosynthesis I (aerobic): 8, 6
- L-glutamate degradation II: 8, 7
- sulfolactate degradation III: 8, 4
- 2-methylcitrate cycle I: 8, 8
- L-lysine biosynthesis VI: 8, 9
- L-lysine degradation I: 8, 20
- D-xylose degradation IV: 8, 8
- PWY-8187: 8, 4
- UMP biosynthesis II: 8, 8
- L-ascorbate degradation II (bacterial, aerobic): 8, 9
- UDP-N-acetylmuramoyl-pentapeptide biosynthesis III (meso-diaminopimelate containing): 8, 7
- TRPSYN-PWY2: 8, 7
- L-lysine biosynthesis V: 8, 6
- ethylene glycol biosynthesis (engineered): 8, 16
- GDP-mannose biosynthesis: 8, 5
- 4-deoxy-L-threo-hex-4-enopyranuronate degradation: 8, 6
- 3-chlorotoluene degradation II: 8, 14
- toluene degradation to benzoate: 8, 14
- m-cresol degradation: 8, 15
- beta-D-glucuronide and D-glucuronate degradation: 8, 2
- pyrimidine ribonucleosides degradation: 8, 6
- 4-chloronitrobenzene degradation: 8, 8
- adenosylcobinamide-GDP salvage from cobinamide I: 8, 2
- glycerol-3-phosphate to cytochrome bo oxidase electron transfer: 8, 8
- nitrate reduction IX (dissimilatory): 8, 9
- succinate to cytochrome bo oxidase electron transfer: 8, 11
- succinate to cytochrome bd oxidase electron transfer: 8, 10
- (aminomethyl)phosphonate degradation: 7, 6
- glyphosate degradation III: 7, 6
- pyruvate fermentation to (R)-acetoin II: 7, 6
- 5'-deoxyadenosine degradation II: 7, 2
- lactate fermentation to acetate, CO2 and hydrogen (Desulfovibrionales): 7, 15
- cis-genanyl-CoA degradation: 7, 11
- ethylene biosynthesis II (microbes): 7, 3
- UDP-alpha-D-glucose biosynthesis I: 7, 5
- D-xylose degradation I: 7, 2
- purine nucleobases degradation I (anaerobic): 7, 13
- L-aspartate degradation I: 7, 3
- L-aspartate biosynthesis: 7, 3
- (R)-cysteate degradation: 7, 3
- 2-methylcitrate cycle II: 7, 7
- 6-hydroxymethyl-dihydropterin diphosphate biosynthesis IV (Plasmodium): 7, 2
- L-lysine biosynthesis II: 7, 9
- crotonyl-CoA/ethylmalonyl-CoA/hydroxybutyryl-CoA cycle (engineered): 7, 3
- THRBIOSYN-GS: 7, 7
- PWY1ZNC-1: 7, 5
- L-ornithine degradation II (Stickland reaction): 7, 7
- UMP biosynthesis III: 7, 7
- L-tryptophan biosynthesis: 7, 7
- chitin derivatives degradation: 7, 6
- 1,5-anhydrofructose degradation: 7, 5
- L-cysteine degradation II: 7, 6
- S-(6-hydroxy-4-methylhexan-4-yl)-L-cysteinylglycine degradation: 7, 7
- 1,2-propanediol biosynthesis from lactate (engineered): 7, 11
- folate polyglutamylation: 7, 2
- D-fructuronate degradation: 7, 7
- N-acetyl-D-galactosamine degradation: 7, 10
- myo-inositol biosynthesis: 7, 1
- phosphopantothenate biosynthesis I: 7, 5
- D-phenylglycine degradation: 7, 8
- D-arabinose degradation I: 7, 14
- sorbitol biosynthesis II: 7, 2
- L-arabinose degradation I: 7, 5
- D-glucarate degradation I: 7, 8
- L-rhamnose degradation I: 7, 3
- N-acetylneuraminate and N-acetylmannosamine degradation I: 7, 3
- toluene degradation II (aerobic) (via 4-methylcatechol): 7, 3
- 3,8-divinyl-chlorophyllide a biosynthesis I (aerobic, light-dependent): 7, 3
- 3,8-divinyl-chlorophyllide a biosynthesis III (aerobic, light independent): 7, 3
- lipid IVA biosynthesis: 7, 6
- THIAZOLE-SYN-GS1: 7, 8
- formate to nitrite electron transfer: 7, 3
- BAI-PWY: 7, 2
- glycerol-3-phosphate to hydrogen peroxide electron transport: 7, 3
- polymyxin resistance: 7, 3
- NADH to fumarate electron transfer: 7, 6
- hydrogen to fumarate electron transfer: 7, 6
- succinate to chytochrome c oxidase via cytochrome c6: 7, 6
- succinate to cytochrome c oxidase via plastocyanin: 7, 6
- succinate to plastoquinol oxidase: 7, 6
- glycolate and glyoxylate degradation I: 6, 10
- tetrapyrrole biosynthesis I (from glutamate): 6, 6
- NAD salvage pathway II (PNC IV cycle): 6, 8
- PWY-8148: 6, 1
- adenine and adenosine salvage II: 6, 7
- autoinducer AI-2 biosynthesis I: 6, 2
- autoinducer AI-2 biosynthesis II (Vibrio): 6, 2
- 2'-deoxy-alpha-D-ribose 1-phosphate degradation: 6, 7
- L-isoleucine biosynthesis V: 6, 5
- L-arginine degradation I (arginase pathway): 6, 3
- L-asparagine biosynthesis III (tRNA-dependent): 6, 5
- L-ornithine biosynthesis I: 6, 9
- nicotine degradation I (pyridine pathway): 6, 11
- L-alanine degradation I: 6, 5
- ansatrienin biosynthesis: 6, 5
- PWY-8072: 6, 5
- erythro-tetrahydrobiopterin biosynthesis I: 6, 2
- threo-tetrahydrobiopterin biosynthesis: 6, 2
- tetrahydromonapterin biosynthesis: 6, 2
- L-lysine biosynthesis III: 6, 8
- formaldehyde oxidation II (glutathione-dependent): 6, 4
- vancomycin resistance II: 6, 6
- L-cysteine biosynthesis I: 6, 3
- coenzyme B biosynthesis: 6, 1
- L-cysteine biosynthesis III (from L-homocysteine): 6, 6
- benzene degradation: 6, 1
- toluene degradation to 2-hydroxypentadienoate (via toluene-cis-diol): 6, 1
- pentose phosphate pathway (oxidative branch) I: 6, 3
- putrescine degradation I: 6, 10
- streptomycin biosynthesis: 6, 4
- pyrimidine ribonucleosides salvage III: 6, 7
- 3,6-anhydro-alpha-L-galactopyranose degradation: 6, 5
- biotin-carboxyl carrier protein assembly: 6, 4
- IMPSYN-HIGH-HCO3: 6, 4
- lactose degradation III: 6, 4
- N-acetylneuraminate and N-acetylmannosamine degradation II: 6, 2
- L-arginine degradation VI (arginase 2 pathway): 6, 2
- ethylene glycol degradation: 6, 11
- 2-deoxy-D-glucose 6-phosphate degradation: 6, 5
- chorismate biosynthesis from 3-dehydroquinate: 6, 7
- D-galactarate degradation I: 6, 8
- testosterone and androsterone degradation to androstendione: 6, 1
- glutathionylspermidine biosynthesis: 6, 1
- thiamine salvage IV (yeast): 6, 13
- allantoin degradation to ureidoglycolate II (ammonia producing): 6, 3
- biphenyl degradation: 6, 2
- trehalose biosynthesis II: 6, 1
- trehalose biosynthesis III: 6, 1
- pinoresinol degradation: 6, 8
- adenosylcobalamin biosynthesis from adenosylcobinamide-GDP I: 6, 3
- adeninyl adenosylcobamide biosynthesis from adenosylcobinamide-GDP: 6, 3
- 2-methyladeninyl adenosylcobamide biosynthesis from adenosylcobinamide-GDP: 6, 3
- 5-methoxy-6-methylbenzimidazolyl adenosylcobamide biosynthesis from adenosylcobinamide-GDP: 6, 3
- 5-methoxybenzimidazolyl adenosylcobamide biosynthesis from adenosylcobinamide-GDP: 6, 3
- 5-methylbenzimidazolyl adenosylcobamide biosynthesis from adenosylcobinamide-GDP: 6, 3
- 5-hydroxybenzimidazolyl adenosylcobamide biosynthesis from adenosylcobinamide-GDP: 6, 3
- benzimidazolyl adenosylcobamide biosynthesis from adenosylcobinamide-GDP: 6, 3
- lipid IVA biosynthesis (P. putida): 6, 6
- lipid IVA biosynthesis (P. gingivalis): 6, 6
- lipid IVA biosynthesis (generic): 6, 6
- lipid IVA biosynthesis (Vibrio cholerae serogroup O1 El Tor): 6, 6
- lipid IVA biosynthesis (H. pylori): 6, 6
- adenosylcobinamide-GDP biosynthesis from cobyrinate a,c-diamide: 6, 2
- adenosylcobinamideGDP salvage from cobinamide II: 6, 2
- thiazole component of thiamine diphosphate biosynthesis II: 6, 7
- thiazole component of thiamine diphosphate biosynthesis I: 6, 8
- superoxide radicals degradation: 5, 6
- trehalose degradation VI (periplasmic): 5, 3
- poly(ribitol phosphate) wall teichoic acid biosynthesis I (B. subtilis): 5, 9
- poly(ribitol phosphate) wall teichoic acid biosynthesis II (S. aureus): 5, 9
- poly(3-O-beta-D-glucopyranosyl-N-acetylgalactosamine 1-phosphate) wall teichoic acid biosynthesis: 5, 9
- poly(glycerol phosphate) wall teichoic acid biosynthesis: 5, 9
- glutathione-peroxide redox reactions: 5, 2
- phosphate acquisition: 5, 9
- adenosine ribonucleotides de novo biosynthesis: 5, 3
- coenzyme A biosynthesis I (prokaryotic): 5, 3
- cyanate degradation: 5, 6
- NAD de novo biosynthesis IV (anaerobic): 5, 5
- NAD de novo biosynthesis III: 5, 5
- urea cycle: 5, 6
- ARGDEGRAD-PWY2: 5, 7
- protocatechuate degradation I (meta-cleavage pathway): 5, 11
- glycine betaine degradation I: 5, 4
- L-glutamate biosynthesis I: 5, 9
- ammonia assimilation cycle II: 5, 6
- glutaminyl-tRNAgln biosynthesis via transamidation: 5, 5
- S-methyl-5-thio-alpha-D-ribose 1-phosphate degradation I: 5, 1
- heme b biosynthesis V (aerobic): 5, 5
- L-arginine degradation II (AST pathway): 5, 10
- preQ0 biosynthesis: 5, 1
- 6-hydroxymethyl-dihydropterin diphosphate biosynthesis III (Chlamydia): 5, 3
- toxoflavin biosynthesis: 5, 5
- oxalate degradation III: 5, 6
- ARGSYN-SUCC-PWY: 5, 9
- L-arginine biosynthesis IV (archaebacteria): 5, 6
- staphyloferrin A biosynthesis: 5, 5
- staphylopine biosynthesis: 5, 5
- PWY-8140: 5, 5
- L-serine biosynthesis I: 5, 5
- L-cysteine biosynthesis VII (from S-sulfo-L-cysteine): 5, 3
- L-methionine degradation II: 5, 6
- 4-aminobutanoate degradation III: 5, 10
- erythritol biosynthesis I: 5, 12
- D-sorbitol degradation I: 5, 2
- acrylate degradation II: 5, 7
- LWP-GS: 5, 3
- CDP-6-deoxy-D-gulose biosynthesis: 5, 3
- diethylphosphate degradation: 5, 9
- Entner-Doudoroff shunt: 5, 3
- sedoheptulose bisphosphate bypass: 5, 6
- D-galactosamine and N-acetyl-D-galactosamine degradation: 5, 9
- 5-aminoimidazole ribonucleotide biosynthesis I: 5, 4
- 5-aminoimidazole ribonucleotide biosynthesis II: 5, 4
- pyrimidine ribonucleosides salvage II: 5, 7
- PHLOROGLUCINOL-DEG-PWY: 5, 3
- 5'-deoxyadenosine degradation I: 5, 2
- 4-nitrotoluene degradation I: 5, 9
- p-cymene degradation to p-cumate: 5, 9
- (-)-dehydrodiconiferyl alcohol degradation: 5, 9
- pectin degradation II: 5, 2
- L-idonate degradation: 5, 4
- tetrahydropteridine recycling: 5, 2
- quinate degradation II: 5, 3
- L-lyxose degradation: 5, 7
- dibenzofuran degradation: 5, 2
- siroheme biosynthesis: 5, 1
- 4-nitrophenol degradation I: 5, 9
- fatty acid beta-oxidation III (unsaturated, odd number): 5, 2
- lipid IVA biosynthesis (2,3-diamino-2,3-dideoxy-D-glucopyranose-containing): 5, 5
- ADP-L-glycero-beta-D-manno-heptose biosynthesis: 5, 5
- adenosylcobalamin salvage from cobalamin: 5, 1
- nitrate reduction IV (dissimilatory): 5, 4
- menaquinol-7 biosynthesis: 5, 2
- menaquinol-10 biosynthesis: 5, 2
- menaquinol-11 biosynthesis: 5, 2
- menaquinol-12 biosynthesis: 5, 2
- menaquinol-13 biosynthesis: 5, 2
- bile acid 7alpha-dehydroxylation: 5, 2
- bile acid 7beta-dehydroxylation: 5, 2
- mycobactin biosynthesis: 5, 5
- hydrogen production III: 5, 9
- hydrogen production VI: 5, 9
- hydrogen production VIII: 5, 9
- cyclopropane fatty acid (CFA) biosynthesis: 5, 1
- acyl-[acyl-carrier protein] thioesterase pathway: 5, 3
- palmitoleate biosynthesis II (plants and bacteria): 5, 3
- mycobacterial sulfolipid biosynthesis: 5, 3
- PWY2: 4, 3
- choline degradation II: 4, 1
- NAD biosynthesis from 2-amino-3-carboxymuconate semialdehyde: 4, 4
- NAD salvage pathway IV (from nicotinamide riboside): 4, 2
- S-adenosyl-L-methionine cycle II: 4, 3
- spermidine biosynthesis I: 4, 2
- S-methyl-5'-thioadenosine degradation I: 4, 1
- S-methyl-5'-thioadenosine degradation IV: 4, 1
- L-rhamnose degradation II: 4, 11
- pyruvate fermentation to acetate II: 4, 8
- L-carnitine degradation III: 4, 11
- methylgallate degradation: 4, 3
- glycine betaine degradation III: 4, 3
- L-threonine degradation IV: 4, 4
- 2-deoxy-D-ribose degradation I: 4, 4
- L-aspartate degradation II (aerobic): 4, 5
- L-aspartate degradation III (anaerobic): 4, 5
- L-asparagine degradation I: 4, 4
- L-glutamine degradation I: 4, 4
- D-glucarate degradation II: 4, 11
- mycolyl-arabinogalactan-peptidoglycan complex biosynthesis: 4, 2
- heme b biosynthesis II (oxygen-independent): 4, 5
- UDP-N-acetyl-alpha-D-mannosaminouronate biosynthesis: 4, 2
- Salmonella enterica serotype O:54 O antigen biosynthesis: 4, 2
- Escherichia coli serotype O:85/Salmonella enterica serotype O:17 O antigen biosynthesis: 4, 2
- Escherichia coli serotype O:1B/Salmonella enterica serotype O:42 O antigen biosynthesis: 4, 2
- itaconate degradation: 4, 2
- L-homoserine biosynthesis: 4, 5
- sulfate activation for sulfonation: 4, 3
- assimilatory sulfate reduction III: 4, 4
- dimethyl sulfide biosynthesis from methionine: 4, 6
- L-phenylalanine biosynthesis II: 4, 7
- myo-inositol degradation I: 4, 7
- 1,2-dichloroethane degradation: 4, 9
- 4-hydroxyphenylacetate degradation: 4, 10
- N-acetylglucosamine degradation I: 4, 3
- sucrose biosynthesis III: 4, 2
- conversion of succinate to propanoate: 4, 5
- GDP-L-fucose biosynthesis I (from GDP-D-mannose): 4, 2
- putrescine degradation IV: 4, 10
- formaldehyde oxidation VII (THF pathway): 4, 2
- 4-hydroxy-2(1H)-quinolone biosynthesis: 4, 5
- galactitol degradation: 4, 7
- lactose and galactose degradation I: 4, 9
- L-alanine biosynthesis I: 4, 4
- bisabolene biosynthesis (engineered): 4, 2
- 4-hydroxymandelate degradation: 4, 8
- tetrahydromethanopterin biosynthesis: 4, 3
- D-arabinose degradation II: 4, 2
- CMP-3-deoxy-D-manno-octulosonate biosynthesis: 4, 5
- maltose degradation: 4, 2
- tetrahydrofolate biosynthesis II: 4, 2
- FUCDEGRA-NP: 4, 3
- L-lactaldehyde degradation (anaerobic): 4, 3
- quinate degradation I: 4, 2
- L-arginine degradation VIII (arginine oxidase pathway): 4, 12
- L-arginine degradation IX (arginine:pyruvate transaminase pathway): 4, 12